model_bp3 (SystemsBioinformatics/pub-data): Valine, leucine and isoleucine biosynthesis
Organism: an organism or community that the file does not name
16 reactions and 16 genes.

reaction | equation | compartment | EC | gene rule | PMID
R00996 (L-Threonine<=>2-Oxobutanoate+Ammonia) | L-Threonine <=> Ammonia + 2-Oxobutanoate | C 00001 | - | BP0798 or BP0139 or BP3420 | -
R04001 ((2R,3S)-3-Isopropylmalate<=>2-Isopropylmaleate+H2O) | (2R,3S)-3-Isopropylmalate <=> 2-Isopropylmaleate + H2O | C 00001 | - | BP1356 | -
R03968 (alpha-Isopropylmalate<=>2-Isopropylmaleate+H2O) | alpha-Isopropylmalate <=> 2-Isopropylmaleate + H2O | C 00001 | - | BP1356 | -
R01090 (L-Leucine+2-Oxoglutarate<=>4-Methyl-2-oxopentanoate+L-Glutamate) | 2-Oxoglutarate + L-Leucine <=> L-Glutamate + 4-Methyl-2-oxopentanoate | C 00001 | - | BP3571 | -
R01214 (L-Valine+2-Oxoglutarate<=>3-Methyl-2-oxobutanoicacid+L-Glutamate) | 2-Oxoglutarate + L-Valine <=> L-Glutamate + 3-Methyl-2-oxobutanoic acid | C 00001 | - | BP3571 | -
R01652 (4-Methyl-2-oxopentanoate+CO2<=>(2S)-2-Isopropyl-3-oxosuccinate) | 4-Methyl-2-oxopentanoate + CO2 <=> (2S)-2-Isopropyl-3-oxosuccinate | C 00001 | - | - | -
R02199 (L-Isoleucine+2-Oxoglutarate<=>(S)-3-Methyl-2-oxopentanoicacid+L-Glutamate) | L-Isoleucine + 2-Oxoglutarate <=> (S)-3-Methyl-2-oxopentanoic acid + L-Glutamate | C 00002 | - | BP3571 | -
R05070 ((R)-2,3-Dihydroxy-3-methylpentanoate<=>(S)-3-Methyl-2-oxopentanoicacid+H2O) | (R)-2,3-Dihydroxy-3-methylpentanoate <=> (S)-3-Methyl-2-oxopentanoic acid + H2O | C 00002 | - | BP0289 or BP3043 | -
R05068 ((R)-2,3-Dihydroxy-3-methylpentanoate+NADP+<=>(R)-3-Hydroxy-3-methyl-2-oxopentanoate+NADPH+H+) | (R)-2,3-Dihydroxy-3-methylpentanoate + NADP+ <=> (R)-3-Hydroxy-3-methyl-2-oxopentanoate + NADPH + H+ | C 00001 | - | BP0791 | -
R05071 ((S)-2-Acetolactate<=>3-Hydroxy-3-methyl-2-oxobutanoicacid) | (S)-2-Acetolactate <=> 3-Hydroxy-3-methyl-2-oxobutanoic acid | C 00001 | - | BP0791 | -
R04440 ((R)-2,3-Dihydroxy-3-methylbutanoate+NADP+<=>3-Hydroxy-3-methyl-2-oxobutanoicacid+NADPH+H+) | (R)-2,3-Dihydroxy-3-methylbutanoate + NADP+ <=> 3-Hydroxy-3-methyl-2-oxobutanoic acid + NADPH + H+ | C 00001 | - | BP0791 | -
R08648 (Pyruvate+2-Oxobutanoate<=>(S)-2-Aceto-2-hydroxybutanoate+CO2) | Pyruvate + 2-Oxobutanoate <=> CO2 + (S)-2-Aceto-2-hydroxybutanoate | C 00002 | - | BP0467 or BP0773 or BP1538 or BP0784 or BP1860 or BP0789 or BP0790 | -
R05069 ((S)-2-Aceto-2-hydroxybutanoate<=>(R)-3-Hydroxy-3-methyl-2-oxopentanoate) | (S)-2-Aceto-2-hydroxybutanoate <=> (R)-3-Hydroxy-3-methyl-2-oxopentanoate | C 00002 | - | BP0791 | -
R00226 ((S)-2-Acetolactate+CO2<=>2Pyruvate) | (S)-2-Acetolactate + CO2 <=> 2 Pyruvate | C 00001 | - | BP0467 or BP0789 or BP0784 or BP0790 or BP1860 or BP0773 or BP1538 | -
R04441 ((R)-2,3-Dihydroxy-3-methylbutanoate<=>3-Methyl-2-oxobutanoicacid+H2O) | (R)-2,3-Dihydroxy-3-methylbutanoate <=> 3-Methyl-2-oxobutanoic acid + H2O | C 00002 | - | BP0289 or BP3043 | -
R01213 (alpha-Isopropylmalate+CoA<=>Acetyl-CoA+3-Methyl-2-oxobutanoicacid+H2O) | CoA + alpha-Isopropylmalate <=> Acetyl-CoA + 3-Methyl-2-oxobutanoic acid + H2O | C 00002 | - | BP0131 | -